Organism: Mus musculus
Category: Metabolic
Propagated by homology from PW037091

Description:
A triglyceride (TG, triacylglycerol, TAG, or triacylglyceride) is an ester derived from glycerol and three fatty acids. Triglycerides are the main constituents of body fat in humans and other animals, as well as vegetable fat. They are also present in the blood to enable the bidirectional transference of adipose fat and blood glucose from the liver, and are a major component of human skin oils. (Wikipedia) De novo biosynthesis of triglycerides is also known as the phosphatidic acid pathway, and it is mainly associated with the liver and adipose tissue. All membrane-localized enzymes are coloured dark green in the image. First, dihydroxyacetone phosphate (or glycerone phosphate) from glycolysis is used by the cytosolic enzyme glycerol-3-phosphate dehydrogenase [NAD(+)] to synthesize sn-glycerol 3-phosphate. Second, the mitochondrial outer membrane enzyme glycerol-3-phosphate acyltransferase esterifies an acyl-group to the sn-1 position of sn-glycerol 3-phosphate to form 1-acyl-sn-glycerol 3-phosphate (lysophosphatidic acid or LPA). The next three steps are localized to the endoplasmic reticulum membrane. The enzyme 1-acyl-sn-glycerol-3-phosphate acyltransferase converts LPA into phosphatidic acid (1,2-diacyl-sn-glycerol 3-phosphate) by esterifying an acyl-group to the sn-2 position of the glycerol backbone. Next, magnesium-dependent phosphatidate phosphatase catalyzes the conversion of phosphatidic acid into diacylglycerol. Last, the enzyme diacylglycerol O-acyltransferase synthesizes triacylglycerol from diacylglycerol and a fatty acyl-CoA.

Reactions among these elements:
1. Dihydroxyacetone phosphate + NADH => Glycerol 3-phosphate + NAD; enzyme: Glycerol-3-phosphate dehydrogenase [NAD(+)], cytoplasmic (Gpd1)
2. Docosanoyl-CoA + Glycerol 3-phosphate => Coenzyme A + LysoPA(22:0/0:0); enzyme: Glycerol-3-phosphate acyltransferase (Gpam)
3. LysoPA(22:0/0:0) + Eicosanoyl-CoA => Coenzyme A + PA(22:0/20:0); enzyme: 1-Acyl-sn-glycerol-3-phosphate acyltransferase
4. PA(22:0/20:0) + Water => DG(22:0/20:0/0:0) + Phosphate; enzyme: Phosphatidate phosphatase
5. DG(22:0/20:0/0:0) + Dihomo-γ-Linolenoyl-CoA => TG(22:0/20:0/20:3(8Z,11Z,14Z)) + Coenzyme A; enzyme: Diacylglycerol O-acyltransferase

Proteins:
Glycerol-3-phosphate dehydrogenase [NAD(+)], cytoplasmic (Gpd1, P13707); Glycerol-3-phosphate dehydrogenase [NAD(+)], cytoplasmic (Gpd1, Q5DTS5); Glycerol-3-phosphate acyltransferase; 1-acyl-sn-glycerol-3-phosphate acyltransferase

Genes in the diagram:
Gpam, Agpat1, Lpin1, Dgat1

Metabolites:
Coenzyme A; DG(22:0/20:0/0:0); Dihomo-γ-Linolenoyl-CoA; Dihydroxyacetone phosphate; Docosanoyl-CoA; Eicosanoyl-CoA; Glycerol 3-phosphate; Hydrogen Ion; LysoPA(22:0/0:0); NAD; NADH; PA(22:0/20:0); Phosphate; TG(22:0/20:0/20:3(8Z,11Z,14Z)); Water

Pathway: De Novo Triacylglycerol Biosynthesis TG(22:0/20:0/20:3(8Z,11Z,14Z)) (PW143757)